Starch and sucrose metabolism in Photobacterium profundum SS9
Subsystem of Photobacterium profundum SS9 (ModelSEED/ProjectNotebooks), a genome-scale metabolic model of Photobacterium profundum SS9. It holds 6 reactions and 5 genes.
The model file names no subsystems; reactions are grouped by the subsystem or pathway that their identifiers have in BiGG, VMH, KEGG or MetaCyc, so a group may be only a fragment of its pathway.

reaction | equation | compartment | EC | gene rule | PMID
rxn02760: Sucrose 6-phosphate fructohydrolase | 6-Phosphosucrose + H2O <=> D-glucose-6-phosphate + D-Fructose | cytosol | 3.2.1.26 | peg_33 | -
rxn00606: alpha,alpha-Trehalose-6-phosphate phosphoglucohydrolase | H2O + Trehalose 6-phosphate <=> D-Glucose + D-glucose-6-phosphate | cytosol | 3.2.1.122, 3.2.1.93 | peg_3466 | -
rxn00022: alpha-D-Glucoside glucohydrolase | Maltose + H2O <=> 2 D-Glucose | cytosol | 3.2.1.20 | peg_3988 | -
rxn00222: 1,4-beta-D-Glucan glucohydrolase | H2O + CELB <=> 2 D-Glucose | cytosol | 3.2.1.21, 3.2.1.74 | peg_2139 | -
rxn00695: ATP:alpha-D-glucose-1-phosphate adenyltransferase | ATP + Glucose-1-phosphate <=> ADPglucose + PPi | cytosol | 2.7.7.27 | peg_429 | -
rxn00020: beta-D-Glucoside glucohydrolase | H2O + CELB <=> 2 beta-D-Glucose | cytosol | 3.2.1.21 | peg_2139 | -